One subsystem of 2015_04_14_model (marichards/methanococcus), a genome-scale metabolic model of an organism or community that the file does not name: 5 reactions and 6 genes.
The model file names no subsystems; reactions are grouped by the subsystem or pathway that their identifiers have in BiGG, VMH, KEGG or MetaCyc, so a group may be only a fragment of its pathway.

reaction | equation | compartment | EC | gene rule | PMID
Sedoheptulose-7-phosphate:D-glyceraldehyde-3-phosphate | Sedoheptulose7-phosphate + Glyceraldehyde3-phosphate ⇌ D-Xylulose5-phosphate + ribose-5-phosphate | cytosol | 2.2.1.1 | mmp1113 or mmp1115 | -
D-Ribulose-5-phosphate 3-epimerase | D-Ribulose5-phosphate ⇌ D-Xylulose5-phosphate | cytosol | 5.1.3.1 | mmp1114 | -
ATP:D-ribose-5-phosphate pyrophosphotransferase | ATP + ribose-5-phosphate ⇌ AMP + PRPP | cytosol | 2.7.6.1 | mmp0410 | -
D-Ribose-5-phosphate ketol-isomerase | ribose-5-phosphate ⇌ D-Ribulose5-phosphate | cytosol | 5.3.1.6 | mmp1189 | -
Sedoheptulose-7-phosphate:D-glyceraldehyde-3-phosphate | Sedoheptulose7-phosphate + Glyceraldehyde3-phosphate ⇌ D-fructose-6-phosphate + D-Erythrose4-phosphate | cytosol | 2.2.1.2 | mmp1308 | -

Subsystem: Pentose phosphate pathway